One subsystem of The Consensus Genome-Scale Metabolic Model of Yeast (hongzhonglu/digital_cell_course), a genome-scale metabolic model of Saccharomyces cerevisiae S288C: 19 reactions and 24 genes.

- acetate + ATP + CoA -> acetyl-CoA + AMP + diphosphate in the cytoplasm. acetyl-CoA synthetase (EC 6.2.1.1), encoded by ACS1 [YAL054C] or ACS2 [YLR153C]. PMID 8910545.
- acetaldehyde + H2O + NADP(+) -> acetate + 2 H+ + NADPH in the mitochondrion. aldehyde dehydrogenase (acetylaldehyde, NADP) (EC 1.2.1.5), encoded by ALD5 [YER073W] or ALD4 [YOR374W]. PMID 15256563.
- acetate + ATP + CoA -> acetyl-CoA + AMP + diphosphate in the mitochondrion. acetyl-CoA synthetase (EC 6.2.1.1), encoded by ACS1 [YAL054C].
- acetyl-CoA + H2O -> acetate + CoA + H+ in the mitochondrion. acetyl-CoA hydrolase (EC 3.1.2.1), encoded by ACH1 [YBL015W].
- acetate + succinyl-CoA <-> acetyl-CoA + succinate in the mitochondrion. succinyl-CoA:acetate CoA transferase (EC 3.1.2.1), encoded by ACH1 [YBL015W]. PMID 19298859.
- 2-oxoglutarate + acetyl-CoA + H2O -> CoA + H+ + homocitrate in the mitochondrion. homocitrate synthase (EC 2.3.3.14), encoded by LYS21 [YDL131W] or LYS20 [YDL182W]. MetaNetX ID curated (PR #220)
- 2-oxoglutarate + acetyl-CoA + H2O -> CoA + H+ + homocitrate in the nucleus. homocitrate synthase (EC 2.3.3.14), encoded by LYS21 [YDL131W] or LYS20 [YDL182W]. MetaNetX ID curated (PR #220)
- (S)-malate + NAD -> CO2 + NADH + pyruvate in the mitochondrion. malic enzyme (NAD) (EC 1.1.1.38), encoded by MAE1 [YKL029C]. PMID 9603875, 15491864, 22851014.
- pyruvate + 2-hydroxyglutarate -> (R)-lactate + 2-oxoglutarate in the mitochondrion. (R)-2-hydroxyglutarate:pyruvate oxidoreductase (EC 1.1.99.40), encoded by DLD2 [YDL178W] or DLD3 [YEL071W].
- (R)-lactate + 2 ferricytochrome c -> 2 ferrocytochrome c + pyruvate in the mitochondrion. (R)-lactate:ferricytochrome-c 2-oxidoreductase (EC 1.1.2.4, 1.1.99.-), encoded by (DLD2 [YDL178W] and CYC7 [YEL039C]) or (DLD2 [YDL178W] and CYC1 [YJR048W]). MetaNetX ID curated (PR #220)
- (S)-malate + NADP(+) -> CO2 + NADPH + pyruvate in the mitochondrion. malic enzyme (NADP) (EC 1.1.1.38), encoded by MAE1 [YKL029C]. PMID 9603875, 15491864, 22851014.
- (R)-lactate [cytoplasm] + 2 ferricytochrome c [mitochondrion] -> 2 ferrocytochrome c [mitochondrion] + pyruvate [cytoplasm]. (R)-lactate:ferricytochrome-c 2-oxidoreductase (EC 1.1.2.4, 1.1.99.-), encoded by (DLD1 [YDL174C] and CYC7 [YEL039C]) or (DLD1 [YDL174C] and CYC1 [YJR048W]) or (CYC7 [YEL039C] and DLD3 [YEL071W]) or (DLD3 [YEL071W] and CYC1 [YJR048W]). MetaNetX ID curated (PR #220)
- ATP + bicarbonate + pyruvate -> ADP + H+ + oxaloacetate + phosphate in the cytoplasm. pyruvate carboxylase (EC 6.4.1.1), encoded by PYC2 [YBR218C] or PYC1 [YGL062W].
- (S)-lactate [cytoplasm] + 2 ferricytochrome c [mitochondrion] -> 2 ferrocytochrome c [mitochondrion] + pyruvate [cytoplasm]. (S)-lactate:ferricytochrome-c 2-oxidoreductase (EC 1.1.2.3), encoded by (CYC7 [YEL039C] and CYB2 [YML054C]) or (CYC1 [YJR048W] and CYB2 [YML054C]). MetaNetX ID curated (PR #220)
- (R)-S-lactoylglutathione + H2O -> (R)-lactate + glutathione + H+ in the cytoplasm. hydroxyacylglutathione hydrolase (EC 3.1.2.6), encoded by GLO2 [YDR272W].
- (R)-lactate + H+ <-> H2O + methylglyoxal in the cytoplasm. (R)-lactate hydro-lyase (EC 4.2.1.130), encoded by HSP31 [YDR533C] or SNO4 [YMR322C] or HSP33 [YOR391C] or HSP32 [YPL280W]. added after new annotation (PR #142)
- H+ + methylglyoxal + NADPH -> (S)-lactaldehyde + NADP(+) in the cytoplasm. L-lactaldehyde:NADP+ 1-oxidoreductase (EC 1.1.1.-, 1.1.1.21, 1.1.1.265, 1.1.1.283), encoded by GRE3 [YHR104W] or GRE2 [YOL151W]. PMID 12722185.
- (S)-lactaldehyde + H2O + NAD -> (S)-lactate + 2 H+ + NADH in the cytoplasm. lactaldehyde dehydrogenase, encoded by GRE2 [YOL151W]. PMID 3908097.
- glutathione + methylglyoxal -> (R)-S-lactoylglutathione in the cytoplasm. lactoylglutathione lyase (EC 4.4.1.5), encoded by GLO1 [YML004C].

Subsystem: Pyruvate metabolism